iML1515_standlized (Lactobacillus_reuteri_MM41A_GEM): Glycolysis / Gluconeogenesis
Organism: Escherichia coli str. K-12 substr. MG1655
23 reactions and 36 genes.
The model file names no subsystems; reactions are grouped by the subsystem or pathway that their identifiers have in BiGG, VMH, KEGG or MetaCyc, so a group may be only a fragment of its pathway.

1. Enolase, EC 4.2.1.11
   D-Glycerate 2-phosphate <-> H2O + Phosphoenolpyruvate  (cytosol)
   Genes: eno [b2779]
   Rhea 10164, 10165; KEGG R00658; MetaNetX MNXR97932

2. Pyruvate kinase, EC 2.7.1.40
   ADP + H+ + Phosphoenolpyruvate -> ATP + Pyruvate  (cytosol)
   Genes: pykA [b1854] or pykF [b1676]
   Rhea 18157, 18158; KEGG R00200; MetaNetX MNXR103371

3. Phosphoenolpyruvate synthase, EC 2.7.9.2
   ATP + H2O + Pyruvate -> AMP + 2 H+ + Phosphoenolpyruvate + Phosphate  (cytosol)
   Genes: ppsA [b1702]
   Rhea 11364, 11365; KEGG R00199; MetaNetX MNXR103140

4. Pyruvate dehydrogenase, EC 1.2.1.-, 1.2.1.51, 1.2.4.1, 1.8.1.4, 2.3.1.12
   CoA + NAD+ + Pyruvate -> Acetyl-CoA + CO2 + NADH  (cytosol)
   Genes: lpd [b0116] and aceF [b0115] and aceE [b0114]
   Rhea 28042, 28043; KEGG R00209; MetaNetX MNXR102425

5. Phosphoglycerate mutase, EC 5.4.2.1, 5.4.2.11, 5.4.2.12
   D-Glycerate 2-phosphate <-> 3-Phospho-D-glycerate  (cytosol)
   Genes: gpmA [b0755] or gpmM [b3612]
   Rhea 15901, 15902; KEGG R01518; MetaNetX MNXR102547

6. Phosphoglycerate kinase, EC 2.7.2.3
   3-Phospho-D-glycerate + ATP <-> 3-Phospho-D-glyceroyl phosphate + ADP  (cytosol)
   Genes: pgk [b2926]
   Rhea 14801, 14802; KEGG R01512; MetaNetX MNXR102538

7. Glyceraldehyde-3-phosphate dehydrogenase, EC 1.2.1.12, 1.2.1.59
   Glyceraldehyde 3-phosphate + NAD+ + Phosphate <-> 3-Phospho-D-glyceroyl phosphate + H+ + NADH  (cytosol)
   Genes: gapA [b1779]
   Rhea 10300, 10301; KEGG R01061; MetaNetX MNXR100040

8. Glucose-1-phosphatase, EC 3.1.3.10
   D-Glucose 1-phosphate + H2O -> D-Glucose + Phosphate  (periplasm)
   Genes: agp [b1002] or phoA [b0383]
   Rhea 19933, 19934; KEGG R00304; MetaNetX MNXR99844

9. Fructose-bisphosphatase, EC 3.1.3.11
   D-Fructose 1,6-bisphosphate + H2O -> D-Fructose 6-phosphate + Phosphate  (cytosol)
   Genes: yggF [b2930] or fbp [b4232] or glpX [b3925] or yidA [b3697]
   Rhea 11064, 11065; MetaNetX MNXR99465

10. Glucose-6-phosphate isomerase, EC 5.3.1.9
   D-Glucose 6-phosphate <-> D-Fructose 6-phosphate  (cytosol)
   Genes: pgi [b4025]
   MetaNetX MNXR102535

11. Fructose 6-phosphate aldolase, EC 4.1.2.-
   D-Fructose 6-phosphate <-> Dihydroxyacetone + Glyceraldehyde 3-phosphate  (cytosol)
   Genes: fsaA [b0825] or fsaB [b3946]
   Rhea 28002, 28003; MetaNetX MNXR99075

12. Fructose-bisphosphate aldolase, EC 4.1.2.13
   D-Fructose 1,6-bisphosphate <-> Dihydroxyacetone phosphate + Glyceraldehyde 3-phosphate  (cytosol)
   Genes: fbaA [b2925] or fbaB [b2097]
   Rhea 14729, 14730; KEGG R01068; MetaNetX MNXR99459

13. Triose-phosphate isomerase, EC 5.3.1.1
   Dihydroxyacetone phosphate <-> Glyceraldehyde 3-phosphate  (cytosol)
   Genes: tpiA [b3919]
   Rhea 18585, 18586; KEGG R01015; MetaNetX MNXR104918

14. Phosphofructokinase, EC 2.7.1.11
   ATP + D-Fructose 6-phosphate -> ADP + D-Fructose 1,6-bisphosphate + H+  (cytosol)
   Genes: pfkA [b3916] or pfkB [b1723]
   Rhea 16109, 16110; MetaNetX MNXR102507

15. Glucose-1-phosphate adenylyltransferase, EC 2.7.7.27
   ATP + D-Glucose 1-phosphate + H+ -> ADPglucose + Diphosphate  (cytosol)
   Genes: glgC [b3430]
   Rhea 12120, 12121; KEGG R00948; MetaNetX MNXR100243

16. Glycogen synthase (ADPGlc), EC 2.4.1.21
   ADPglucose -> ADP + Glycogen + H+  (cytosol)
   Genes: glgA [b3429]
   MetaNetX MNXR100223

17. Glycogen phosphorylase
   Glycogen + Phosphate -> D-Glucose 1-phosphate  (cytosol)
   Genes: glgP [b3428] or malP [b3417]
   MetaNetX MNXR100214

18. Glucose-1-phosphatase, EC 3.1.3.10
   D-Glucose 1-phosphate + H2O -> D-Glucose + Phosphate  (cytosol)
   Genes: yihX [b3885] or hxpA [b2293] or yidA [b3697]
   Rhea 19933, 19934; KEGG R00304; MetaNetX MNXR99844

19. Hexokinase (D-glucose:ATP), EC 2.7.1.1, 2.7.1.2
   ATP + D-Glucose -> ADP + D-Glucose 6-phosphate + H+  (cytosol)
   Genes: glk [b2388]
   Rhea 17825, 17826; KEGG R00299; MetaNetX MNXR100612

20. Glucose-6-phosphate phosphatase, EC 3.1.3.58, 3.1.3.9
   D-Glucose 6-phosphate + H2O -> D-Glucose + Phosphate  (cytosol)
   Genes: yigL [b3826] or ybiV [b0822] or hxpA [b2293]
   Rhea 16689, 16690; KEGG R00303; MetaNetX MNXR99912

21. 1,4-alpha-glucan branching enzyme (glycogen -> bglycogen), EC 2.4.1.18
   Glycogen -> Branching glycogen  (cytosol)
   Genes: glgB [b3432]
   MetaNetX MNXR100155

22. Glycogen phosphorylase, EC 2.4.1.1
   Branching glycogen + Phosphate -> D-Glucose 1-phosphate  (cytosol)
   Genes: malP [b3417] or glgP [b3428]
   MetaNetX MNXR100215

23. Glycogen debranching enzyme (bglycogen -> glycogen), EC 2.4.1.18
   Branching glycogen -> Glycogen  (cytosol)
   Genes: glgX [b3431]
   MetaNetX MNXR100155